# Metabolic pathways - Rhodococcus sp. 11-3 (part 4 of 5)
KEGG pathway rhou01100
Organism: Rhodococcus sp. 11-3 (Prokaryotes > Bacteria > Actinomycetota > Rhodococcus)
The steps and any description are KEGG's general ones. This genome's genes are matched to them by orthology.
Only part of this genome's gene assignments is listed here.

Further reactions
Acetate <=> Acetyl-CoA. ATP + Acetate + CoA <=> AMP + Diphosphate + Acetyl-CoA (R00235, EC 6.2.1.1). Catalysed by acetyl-CoA synthetase: acs (KZJ41_03265), KZJ41_22720.
5,10-Methylenetetrahydrofolate <=> 5-Methyltetrahydrofolate. 5-Methyltetrahydrofolate + NAD+ <=> 5,10-Methylenetetrahydrofolate + NADH + H+ (R07168, EC 1.5.1.54). Catalysed by methylenetetrahydrofolate reductase (NADH): metF (KZJ41_16535).
2-Oxo-3-hydroxy-4-phosphobutanoate <=> O-Phospho-4-hydroxy-L-threonine. O-Phospho-4-hydroxy-L-threonine + 2-Oxoglutarate <=> 2-Oxo-3-hydroxy-4-phosphobutanoate + L-Glutamate (R05085, EC 2.6.1.52). Catalysed by phosphoserine aminotransferase: serC.
Pyridoxine phosphate <=> Pyridoxal phosphate. Pyridoxine phosphate + Oxygen <=> Hydrogen peroxide + Pyridoxal phosphate (R00278, EC 1.4.3.5). Catalysed by pyridoxamine 5'-phosphate oxidase: pdxH (KZJ41_06730).
Thiamin monophosphate <=> Thiamine. Thiamin monophosphate + H2O <=> Thiamine + Orthophosphate (R02135, EC 3.1.3.100). Catalysed by ribosome biogenesis GTPase / thiamine phosphate phosphatase: rsgA (KZJ41_18205).
2-trans,6-trans-Farnesal <=> Farnesoic acid. 2-trans,6-trans-Farnesal + NAD+ + H2O <=> Farnesoic acid + NADH + H+ (R08146, EC 1.2.1.3). Catalysed by aldehyde dehydrogenase (NAD+): KZJ41_15465.
Orotate + 5-Phospho-alpha-D-ribose 1-diphosphate <=> Orotidine 5'-phosphate. Orotidine 5'-phosphate + Diphosphate <=> Orotate + 5-Phospho-alpha-D-ribose 1-diphosphate (R01870, EC 2.4.2.10). Catalysed by orotate phosphoribosyltransferase: pyrE (KZJ41_21690).
Orotidine 5'-phosphate <=> UMP. Orotidine 5'-phosphate <=> UMP + CO2 (R00965, EC 4.1.1.23). Catalysed by orotidine-5'-phosphate decarboxylase: pyrF (KZJ41_14150).
Isocitrate <=> Glyoxylate. Isocitrate <=> Succinate + Glyoxylate (R00479, EC 4.1.3.1). Catalysed by isocitrate/methylisocitrate lyase: aceA.
(2S)-2-Phospholactate <=> (2S)-Lactyl-2-diphospho-5'-guanosine. (2S)-2-Phospholactate + GTP <=> (2S)-Lactyl-2-diphospho-5'-guanosine + Diphosphate (R09397, EC 2.7.7.68). Catalysed by 2-phospho-L-lactate/phosphoenolpyruvate guanylyltransferase: cofC (KZJ41_17355).
(2S)-Lactyl-2-diphospho-5'-guanosine + 7,8-Didemethyl-8-hydroxy-5-deazariboflavin <=> Coenzyme F420-0. 7,8-Didemethyl-8-hydroxy-5-deazariboflavin + (2S)-Lactyl-2-diphospho-5'-guanosine <=> Coenzyme F420-0 + GMP (R09398, EC 2.7.8.28). Catalysed by LPPG:FO 2-phospho-L-lactate transferase: cofD (KZJ41_18325).
7,8-Diaminononanoate <=> Dethiobiotin. ATP + 7,8-Diaminononanoate + CO2 <=> ADP + Orthophosphate + Dethiobiotin (R03182, EC 6.3.3.3). Catalysed by dethiobiotin synthetase: bioD (KZJ41_16165).
Dethiobiotin <=> Biotin. Dethiobiotin + Sulfur donor + 2 S-Adenosyl-L-methionine + 2 e- + 2 H+ <=> Biotin + 2 L-Methionine + 2 5'-Deoxyadenosine (R01078, EC 2.8.1.6). Catalysed by biotin synthase: bioB (KZJ41_16110).
L-Threonine <=> 2-Oxobutanoate. L-Threonine <=> 2-Oxobutanoate + Ammonia (R00996, EC 4.3.1.19). Catalysed by threonine dehydratase: ilvA (KZJ41_16290).
L-Serine <=> O-Acetyl-L-serine. L-Serine + Acetyl-CoA <=> O-Acetyl-L-serine + CoA (R00586, EC 2.3.1.30). Catalysed by serine O-acetyltransferase: KZJ41_08035.
N-(5-Phospho-D-ribosyl)anthranilate <=> 1-(2-Carboxyphenylamino)-1-deoxy-D-ribulose 5-phosphate (R03509, EC 5.3.1.24). Catalysed by phosphoribosyl isomerase A: priA.
1-(2-Carboxyphenylamino)-1-deoxy-D-ribulose 5-phosphate <=> Indoleglycerol phosphate. 1-(2-Carboxyphenylamino)-1-deoxy-D-ribulose 5-phosphate <=> Indoleglycerol phosphate + CO2 + H2O (R03508, EC 4.1.1.48). Catalysed by indole-3-glycerol phosphate synthase: trpC (KZJ41_15925).
Indoleglycerol phosphate <=> L-Tryptophan. L-Serine + Indoleglycerol phosphate <=> L-Tryptophan + D-Glyceraldehyde 3-phosphate + H2O (R02722, EC 4.2.1.20). Catalysed by tryptophan synthase alpha chain: trpA.
L-Aspartate 4-semialdehyde <=> L-2,4-Diaminobutanoate. L-Glutamate + L-Aspartate 4-semialdehyde <=> 2-Oxoglutarate + L-2,4-Diaminobutanoate (R06977, EC 2.6.1.76). Catalysed by diaminobutyrate-2-oxoglutarate transaminase: ectB (KZJ41_12270).
L-2,4-Diaminobutanoate <=> N(gamma)-Acetyldiaminobutyrate. L-2,4-Diaminobutanoate + Acetyl-CoA <=> N(gamma)-Acetyldiaminobutyrate + CoA (R06978, EC 2.3.1.178). Catalysed by L-2,4-diaminobutyric acid acetyltransferase: ectA (KZJ41_12275).
3-(4-Hydroxyphenyl)pyruvate <=> Homogentisate. 3-(4-Hydroxyphenyl)pyruvate + Oxygen <=> Homogentisate + CO2 (R02521, EC 1.13.11.27). Catalysed by 4-hydroxyphenylpyruvate dioxygenase: hppD (KZJ41_25495).
4-Fumarylacetoacetate <=> Acetoacetate + Fumarate. Acetoacetate + Fumarate <=> 4-Fumarylacetoacetate + H2O (R01364, EC 3.7.1.2). Catalysed by fumarylacetoacetase: fahA (KZJ41_25095).
L-Aspartate <=> beta-Alanine. L-Aspartate <=> beta-Alanine + CO2 (R00489, EC 4.1.1.15). Catalysed by glutamate decarboxylase: KZJ41_28015.
O-Phospho-L-homoserine <=> L-Threonine. O-Phospho-L-homoserine + H2O <=> L-Threonine + Orthophosphate (R01466, EC 4.2.3.1). Catalysed by threonine synthase: thrC (KZJ41_11335).
2-Oxocyclohexane-1-carbonyl-CoA <=> Pimeloyl-CoA. 2-Oxocyclohexane-1-carbonyl-CoA + H2O <=> Pimeloyl-CoA (R05592, EC 3.1.2.-). Catalysed by 2-ketocyclohexanecarboxyl-CoA hydrolase: KZJ41_22505.
GTP <=> (8S)-3',8-Cyclo-7,8-dihydroguanosine 5'-triphosphate. GTP + S-Adenosyl-L-methionine + Reduced acceptor <=> (8S)-3',8-Cyclo-7,8-dihydroguanosine 5'-triphosphate + 5'-Deoxyadenosine + L-Methionine + Acceptor (R09394, EC 4.1.99.22). Catalysed by GTP 3',8-cyclase: moaA (KZJ41_17750).
(8S)-3',8-Cyclo-7,8-dihydroguanosine 5'-triphosphate <=> Precursor Z. (8S)-3',8-Cyclo-7,8-dihydroguanosine 5'-triphosphate + H2O <=> Precursor Z + Diphosphate (R11372, EC 4.6.1.17). Catalysed by cyclic pyranopterin monophosphate synthase: moaCB (KZJ41_17760).
Uracil <=> (Z)-3-Ureidoacrylate peracid. Uracil + Reduced FMN + Oxygen <=> (Z)-3-Ureidoacrylate peracid + FMN (R09936, EC 1.14.99.46). Catalysed by pyrimidine oxygenase: rutA (KZJ41_10775).
Sarcosine <=> Glycine. Sarcosine + H2O + Oxygen <=> Glycine + Formaldehyde + Hydrogen peroxide (R00610, EC 1.5.3.1). Catalysed by sarcosine oxidase: KZJ41_27195.
L-Serine <=> Pyruvate. L-Serine <=> Pyruvate + Ammonia (R00220, EC 4.3.1.19). Catalysed by threonine dehydratase: ilvA.
8-Amino-7-(carboxyamino)nonanoate <=> Dethiobiotin. 8-Amino-7-(carboxyamino)nonanoate + ATP <=> Dethiobiotin + ADP + Orthophosphate (R12934, EC 6.3.3.3). Catalysed by dethiobiotin synthetase: bioD.
GDP-mannose <=> GDP-4-dehydro-6-deoxy-D-mannose. GDP-mannose <=> GDP-4-dehydro-6-deoxy-D-mannose + H2O (R00888, EC 4.2.1.47). Catalysed by GDPmannose 4,6-dehydratase: gmd (KZJ41_07955).
N4-Acetylaminobutanal <=> 4-Acetamidobutanoate. N4-Acetylaminobutanal + NAD+ + H2O <=> 4-Acetamidobutanoate + NADH + H+ (R05050, EC 1.2.1.3). Catalysed by aldehyde dehydrogenase (NAD+): KZJ41_15465.
(R)-2-Methylmalate <=> 2-Methylmaleate. (R)-2-Methylmalate <=> 2-Methylmaleate + H2O (R03896, EC 4.2.1.35). Catalysed by 3-isopropylmalate/(R)-2-methylmalate dehydratase large subunit: leuC; 3-isopropylmalate/(R)-2-methylmalate dehydratase small subunit: leuD.
2-Methylmaleate <=> D-erythro-3-Methylmalate. 2-Methylmaleate + H2O <=> D-erythro-3-Methylmalate (R03898, EC 4.2.1.35). Catalysed by 3-isopropylmalate/(R)-2-methylmalate dehydratase large subunit: leuC; 3-isopropylmalate/(R)-2-methylmalate dehydratase small subunit: leuD.
sn-Glycerol 3-phosphate <=> 1-Acyl-sn-glycerol 3-phosphate. sn-Glycerol 3-phosphate + Acyl-CoA <=> 1-Acyl-sn-glycerol 3-phosphate + CoA (R00851, EC 2.3.1.15). Catalysed by glycerol-3-phosphate O-acyltransferase: KZJ41_06330.
1,2-Diacyl-sn-glycerol <=> Triacylglycerol. Triacylglycerol + CoA <=> 1,2-Diacyl-sn-glycerol + Acyl-CoA (R02251, EC 2.3.1.20). Catalysed by diacylglycerol O-acyltransferase / trehalose O-mycolyltransferase / mycolyltransferase Ag85: KZJ41_06395.
2,5-Dioxopentanoate <=> 2-Oxoglutarate. 2,5-Dioxopentanoate + NADP+ + H2O <=> 2-Oxoglutarate + NADPH + H+ (R00264, EC 1.2.1.3). Catalysed by aldehyde dehydrogenase (NAD+): KZJ41_15465.
(S)-1-Pyrroline-5-carboxylate <=> L-Proline. L-Proline + NAD+ <=> (S)-1-Pyrroline-5-carboxylate + NADH + H+ (R01248, EC 1.5.1.2). Catalysed by pyrroline-5-carboxylate reductase: proC.
delta-Carotene <=> alpha-Carotene (R06962, EC 5.5.1.19). Catalysed by lycopene beta-cyclase: KZJ41_12155.
Prephenate <=> Phenylpyruvate. Prephenate <=> Phenylpyruvate + H2O + CO2 (R01373, EC 4.2.1.51). Catalysed by prephenate dehydratase: pheA (KZJ41_00975).
alpha-D-Glucose 6-phosphate <=> D-Glucose 1-phosphate. D-Glucose 1-phosphate <=> alpha-D-Glucose 6-phosphate (R00959, EC 5.4.2.2). Catalysed by phosphoglucomutase: pgm.
L-Arogenate <=> L-Phenylalanine. L-Arogenate <=> L-Phenylalanine + H2O + CO2 (R00691, EC 4.2.1.51). Catalysed by prephenate dehydratase: pheA.
L-Glutamate 5-semialdehyde <=> L-Glutamate. L-Glutamate 5-semialdehyde + NADP+ + H2O <=> L-Glutamate + NADPH + H+ (R13148, EC 1.2.1.88). Catalysed by 1-pyrroline-5-carboxylate dehydrogenase: pruA (KZJ41_08910).
Nitrite <=> Ammonia. Ammonia + 3 NADP+ + 2 H2O <=> Nitrite + 3 NADPH + 3 H+ (R00789, EC 1.7.1.4). Catalysed by nitrite reductase [NAD(P)H] large subunit: nirB.
Hexadecanoic acid <=> Palmitoyl-CoA. ATP + Hexadecanoic acid + CoA <=> AMP + Palmitoyl-CoA + Diphosphate (R01280, EC 6.2.1.3). Catalysed by long-chain-fatty-acid---CoA ligase: KZJ41_12725, KZJ41_16900, KZJ41_17835, KZJ41_25350.
Ubiquinone + NADH + H+ => Ubiquinol + NAD+. Ubiquinone + NADH + H+ + 4 H+ <=> Ubiquinol + NAD+ + 4 H+ (R11945, EC 7.1.1.2). Catalysed by NADH-quinone oxidoreductase subunit A: KZJ41_15605; NADH-quinone oxidoreductase subunit E: nuoE (KZJ41_15585); NADH-quinone oxidoreductase subunit F: nuoF (KZJ41_15580); NADH-quinone oxidoreductase subunit H: nuoH (KZJ41_15570); NADH-quinone oxidoreductase subunit I: nuoI (KZJ41_15565); NADH-quinone oxidoreductase subunit K: nuoK (KZJ41_15555); NADH-quinone oxidoreductase subunit L: nuoL (KZJ41_15550); NADH-quinone oxidoreductase subunit N: nuoN (KZJ41_15540).
D-Ribose 5-phosphate + D-Glyceraldehyde 3-phosphate + L-Glutamine <=> Pyridoxal phosphate. D-Ribose 5-phosphate + D-Glyceraldehyde 3-phosphate + L-Glutamine <=> Pyridoxal phosphate + L-Glutamate + 3 H2O + Orthophosphate (R10089, EC 4.3.3.6). Catalysed by pyridoxal 5'-phosphate synthase pdxS subunit: pdxS (KZJ41_13590); pyridoxal 5'-phosphate synthase pdxT subunit: pdxT (KZJ41_13600).
2-Oxoadipate <=> Glutaryl-CoA. 2-Oxoadipate + CoA + NAD+ <=> Glutaryl-CoA + CO2 + NADH + H+ (R01933, EC 1.2.1.-). Catalysed by dihydrolipoyl dehydrogenase: lpdA.
Hexadecanoyl-[acp] <=> Hexadecenoyl-[acyl-carrier protein]. Hexadecanoyl-[acp] + 2 Reduced ferredoxin + Oxygen + 2 H+ <=> Hexadecenoyl-[acyl-carrier protein] + 2 Oxidized ferredoxin + 2 H2O (R08161, EC 1.14.19.2). Catalysed by acyl-[acyl-carrier protein] desaturase: KZJ41_07210.
(S)-3-Hydroxybutanoyl-CoA <=> (R)-3-Hydroxybutanoyl-CoA (R03276, EC 5.1.2.3). Catalysed by 3-hydroxyacyl-CoA dehydrogenase / enoyl-CoA hydratase / 3-hydroxybutyryl-CoA epimerase: KZJ41_02460.
3-Oxopropanoate <=> beta-Alanine. beta-Alanine + 2-Oxoglutarate <=> 3-Oxopropanoate + L-Glutamate (R00908, EC 2.6.1.19). Catalysed by 4-aminobutyrate aminotransferase / (S)-3-amino-2-methylpropionate transaminase / 5-aminovalerate transaminase: gabT.
Propanoyl-CoA <=> Propanoyl phosphate. Propanoyl-CoA + Orthophosphate <=> Propanoyl phosphate + CoA (R00921, EC 2.3.1.8). Catalysed by phosphate acetyltransferase: pta.
L-Glutamate <=> L-Glutamine. L-Glutamine + H2O <=> L-Glutamate + Ammonia (R00256, EC 3.5.1.2, 6.3.5.5). Catalysed by carbamoyl-phosphate synthase large subunit: carB; carbamoyl-phosphate synthase small subunit: carA; phosphoribosylformylglycinamidine synthase subunit PurQ / glutaminase: purQ.
2-Oxoglutarate <=> L-Glutamate. 2 L-Glutamate + NADP+ <=> L-Glutamine + 2-Oxoglutarate + NADPH + H+ (R00114, EC 1.4.1.13). Catalysed by glutamate synthase (NADPH) large chain: gltB.
L-Glutamate <=> (S)-1-Pyrroline-5-carboxylate. (S)-1-Pyrroline-5-carboxylate + NAD+ + 2 H2O <=> L-Glutamate + NADH + H+ (R00707, EC 1.2.1.88). Catalysed by 1-pyrroline-5-carboxylate dehydrogenase: pruA.
L-erythro-4-Hydroxyglutamate <=> L-1-Pyrroline-3-hydroxy-5-carboxylate. L-1-Pyrroline-3-hydroxy-5-carboxylate + NAD+ + 2 H2O <=> L-erythro-4-Hydroxyglutamate + NADH + H+ (R04444, EC 1.2.1.88). Catalysed by 1-pyrroline-5-carboxylate dehydrogenase: pruA.
L-erythro-4-Hydroxyglutamate <=> L-1-Pyrroline-3-hydroxy-5-carboxylate. L-1-Pyrroline-3-hydroxy-5-carboxylate + NADP+ + 2 H2O <=> L-erythro-4-Hydroxyglutamate + NADPH + H+ (R04445, EC 1.2.1.88). Catalysed by 1-pyrroline-5-carboxylate dehydrogenase: pruA.
L-erythro-4-Hydroxyglutamate <=> L-4-Hydroxyglutamate semialdehyde. L-erythro-4-Hydroxyglutamate + NADH + H+ <=> L-4-Hydroxyglutamate semialdehyde + NAD+ + H2O (R05051, EC 1.2.1.88). Catalysed by 1-pyrroline-5-carboxylate dehydrogenase: pruA.
Pyridoxine <=> Pyridoxine phosphate. ATP + Pyridoxine <=> ADP + Pyridoxine phosphate (R01909, EC 2.7.1.35). Catalysed by pyridoxine kinase: thiD (KZJ41_24400).
Acetate <=> Acetyl adenylate. ATP + Acetate <=> Diphosphate + Acetyl adenylate (R00316, EC 6.2.1.1). Catalysed by acetyl-CoA synthetase: acs, KZJ41_22720.
Acetyl adenylate <=> Acetyl-CoA. Acetyl adenylate + CoA <=> AMP + Acetyl-CoA (R00236, EC 6.2.1.1). Catalysed by acetyl-CoA synthetase: acs, KZJ41_22720.
Acetaldehyde <=> Acetate. Acetaldehyde + NAD+ + H2O <=> Acetate + NADH + H+ (R00710, EC 1.2.1.3). Catalysed by aldehyde dehydrogenase (NAD+): KZJ41_15465.
Pyruvate <=> (S)-Lactate. (S)-Lactate + NAD+ <=> Pyruvate + NADH + H+ (R00703, EC 1.1.1.27). Catalysed by L-lactate dehydrogenase: KZJ41_13485.
Pyruvate <=> Mercaptopyruvate. Mercaptopyruvate + Thioredoxin <=> Hydrogen sulfide + Pyruvate + Thioredoxin disulfide (R03105, EC 2.8.1.2). Catalysed by thiosulfate/3-mercaptopyruvate sulfurtransferase: KZJ41_11185.
3-Sulfino-L-alanine <=> Hypotaurine. 3-Sulfino-L-alanine <=> Hypotaurine + CO2 (R02466, EC 4.1.1.15). Catalysed by glutamate decarboxylase: KZJ41_28015.
Taurine <=> L-Cysteate. L-Cysteate <=> Taurine + CO2 (R01682, EC 4.1.1.15). Catalysed by glutamate decarboxylase: KZJ41_28015.
Phosphoenolpyruvate <=> Enolpyruvoyl-2-diphospho-5'-guanosine. Phosphoenolpyruvate + GTP <=> Enolpyruvoyl-2-diphospho-5'-guanosine + Diphosphate (R12646, EC 2.7.7.105). Catalysed by 2-phospho-L-lactate/phosphoenolpyruvate guanylyltransferase: cofC.
Enolpyruvoyl-2-diphospho-5'-guanosine <=> Dehydro coenzyme F420-0. Enolpyruvoyl-2-diphospho-5'-guanosine + 7,8-Didemethyl-8-hydroxy-5-deazariboflavin <=> GMP + Dehydro coenzyme F420-0 (R12648, EC 2.7.8.28). Catalysed by LPPG:FO 2-phospho-L-lactate transferase: cofD.
2-Oxoglutarate <=> Succinyl-CoA. 2-Oxoglutarate + CoA + NAD+ <=> Succinyl-CoA + CO2 + NADH + H+ (R08549, EC 1.2.1.105). Catalysed by dihydrolipoyl dehydrogenase: lpdA; multifunctional 2-oxoglutarate metabolism enzyme: KZJ41_09720.
D-Glutamate <=> D-Glutamine. D-Glutamine + H2O <=> D-Glutamate + Ammonia (R01579, EC 3.5.1.2). Catalysed by phosphoribosylformylglycinamidine synthase subunit PurQ / glutaminase: purQ.
2-Methylpropanoyl-CoA <=> 2-Methylprop-2-enoyl-CoA. 2-Methylpropanoyl-CoA + Acceptor <=> 2-Methylprop-2-enoyl-CoA + Reduced acceptor (R02661, EC 1.3.8.7). Catalysed by acyl-CoA dehydrogenase: KZJ41_19905.
2-Methylprop-2-enoyl-CoA <=> (S)-3-Hydroxyisobutyryl-CoA. 2-Methylprop-2-enoyl-CoA + H2O <=> (S)-3-Hydroxyisobutyryl-CoA (R04224, EC 4.2.1.17). Catalysed by 3-hydroxyacyl-CoA dehydrogenase / enoyl-CoA hydratase / 3-hydroxybutyryl-CoA epimerase: KZJ41_02460.
(S)-3-Hydroxyisobutyrate <=> (S)-Methylmalonate semialdehyde. (S)-3-Hydroxyisobutyrate + NAD+ <=> (S)-Methylmalonate semialdehyde + NADH + H+ (R05066, EC 1.1.1.31). Catalysed by 3-hydroxyisobutyrate dehydrogenase: mmsB (KZJ41_11230).
(S)-Methylmalonate semialdehyde <=> Methylmalonate. (S)-Methylmalonate semialdehyde + NAD+ + H2O <=> Methylmalonate + NADH + H+ (R03869, EC 1.2.1.3). Catalysed by aldehyde dehydrogenase (NAD+): KZJ41_15465.
(S)-Methylmalonate semialdehyde <=> L-3-Aminoisobutanoate. L-3-Aminoisobutanoate + 2-Oxoglutarate <=> (S)-Methylmalonate semialdehyde + L-Glutamate (R04188, EC 2.6.1.22). Catalysed by 4-aminobutyrate aminotransferase / (S)-3-amino-2-methylpropionate transaminase / 5-aminovalerate transaminase: gabT.
Phenylpyruvate <=> 2-Hydroxyphenylacetate. Phenylpyruvate + Oxygen <=> 2-Hydroxyphenylacetate + CO2 (R01372, EC 1.13.11.27). Catalysed by 4-hydroxyphenylpyruvate dioxygenase: hppD.
2-Phenylacetamide <=> Phenylacetic acid. 2-Phenylacetamide + H2O <=> Phenylacetic acid + Ammonia (R02540, EC 3.5.1.4). Catalysed by amidase: KZJ41_02815, KZJ41_17115, KZJ41_17595.
Maleylpyruvate <=> 3-Fumarylpyruvate (R03868, EC 5.2.1.4). Catalysed by maleylpyruvate isomerase: KZJ41_10150.
L-Phenylalanine <=> 2-Phenylacetamide. L-Phenylalanine + Oxygen <=> 2-Phenylacetamide + CO2 (R00698, EC 1.11.1.21). Catalysed by catalase-peroxidase: katG (KZJ41_28075).
Mandelonitrile <=> Prunasin. Prunasin + H2O <=> Mandelonitrile + D-Glucose (R02558, EC 3.2.1.21). Catalysed by beta-glucosidase: KZJ41_16050.
Prunasin <=> Amygdalin. Prunasin + D-Glucose <=> Amygdalin + H2O (R02985, EC 3.2.1.21). Catalysed by beta-glucosidase: KZJ41_16050.
Quercetin <=> Isoquercitrin. Isoquercitrin + H2O <=> Quercetin + beta-D-Glucose (R13065, EC 3.2.1.21). Catalysed by beta-glucosidase: KZJ41_16050.
4-Coumaryl alcohol <=> p-Hydroxyphenyl lignin (R04007, EC 1.11.1.21). Catalysed by catalase-peroxidase: katG.
Coniferyl alcohol <=> Guaiacyl lignin (R02596, EC 1.11.1.21). Catalysed by catalase-peroxidase: katG.
Sinapyl alcohol <=> Syringyl lignin (R03919, EC 1.11.1.21). Catalysed by catalase-peroxidase: katG.
Itaconate <=> Itaconyl-CoA. ATP + Itaconate + CoA <=> ADP + Orthophosphate + Itaconyl-CoA (R02404, EC 6.2.1.5). Catalysed by succinyl-CoA synthetase alpha subunit: sucD; succinyl-CoA synthetase beta subunit: sucC.
2-Deoxy-5-keto-D-gluconic acid 6-phosphate <=> 2-Deoxy-5-keto-D-gluconic acid. 2-Deoxy-5-keto-D-gluconic acid + ATP <=> 2-Deoxy-5-keto-D-gluconic acid 6-phosphate + ADP (R05661, EC 2.7.1.92). Catalysed by 5-dehydro-2-deoxygluconokinase: iolC (KZJ41_04400).
D-Fructose 6-phosphate <=> D-Fructose 1,6-bisphosphate. Diphosphate + D-Fructose 6-phosphate <=> Orthophosphate + D-Fructose 1,6-bisphosphate (R00764, EC 2.7.1.90). Catalysed by ATP-dependent phosphofructokinase / diphosphate-dependent phosphofructokinase: KZJ41_17495.
GTP <=> 3',5'-Cyclic GMP. GTP <=> 3',5'-Cyclic GMP + Diphosphate (R00434, EC 4.6.1.1). Catalysed by adenylate cyclase: KZJ41_21200.
Guanine <=> GMP. GMP + Diphosphate <=> Guanine + 5-Phospho-alpha-D-ribose 1-diphosphate (R01229, EC 2.4.2.8). Catalysed by hypoxanthine phosphoribosyltransferase: hpt (KZJ41_03450).
Xanthine <=> Xanthosine 5'-phosphate. Xanthosine 5'-phosphate + Diphosphate <=> Xanthine + 5-Phospho-alpha-D-ribose 1-diphosphate (R02142, EC 2.4.2.8). Catalysed by hypoxanthine phosphoribosyltransferase: hpt.
Xanthosine 5'-phosphate <=> Xanthosine. Xanthosine 5'-phosphate + H2O <=> Xanthosine + Orthophosphate (R02719, EC 3.1.3.5). Catalysed by 5'-nucleotidase: KZJ41_21365; 5'/3'-nucleotidase: KZJ41_20790.
Xanthosine <=> Xanthine. Xanthosine + Orthophosphate <=> Xanthine + alpha-D-Ribose 1-phosphate (R02297, EC 2.4.2.1). Catalysed by purine-nucleoside phosphorylase: KZJ41_18650.
dGTP <=> dGMP. dGTP + H2O <=> dGMP + Diphosphate (R01855, EC 3.6.1.-). Catalysed by XTP/dITP diphosphohydrolase: rdgB (KZJ41_11600).
Deoxyguanosine <=> dGMP. dGMP + H2O <=> Deoxyguanosine + Orthophosphate (R01968, EC 3.1.3.5). Catalysed by 5'-nucleotidase: KZJ41_21365; 5'/3'-nucleotidase: KZJ41_20790.
Deoxyguanosine <=> Guanine. Deoxyguanosine + Orthophosphate <=> Guanine + 2-Deoxy-D-ribose 1-phosphate (R01969, EC 2.4.2.1). Catalysed by purine-nucleoside phosphorylase: KZJ41_18650.
Tetrahydrofolate <=> 10-Formyltetrahydrofolate. 10-Formyltetrahydrofolate + H2O <=> Formate + Tetrahydrofolate (R00944, EC 3.5.1.10). Catalysed by formyltetrahydrofolate deformylase: purU (KZJ41_20665).
Tetrahydrofolate <=> 10-Formyltetrahydrofolate. L-Methionyl-tRNA + 10-Formyltetrahydrofolate <=> Tetrahydrofolate + N-Formylmethionyl-tRNA (R03940, EC 2.1.2.9). Catalysed by methionyl-tRNA formyltransferase: fmt (KZJ41_14195).
Tetrahydrofolate <=> 5,10-Methenyltetrahydrofolate. 5'-Phosphoribosylglycinamide + 5,10-Methenyltetrahydrofolate + H2O <=> 5'-Phosphoribosyl-N-formylglycinamide + Tetrahydrofolate (R04326, EC 2.1.2.2). Catalysed by phosphoribosylglycinamide formyltransferase 1: purN.
Thiosulfate <=> Sulfite. Thiosulfate + Cyanide ion <=> Sulfite + Thiocyanate (R01931, EC 2.8.1.1). Catalysed by thiosulfate/3-mercaptopyruvate sulfurtransferase: KZJ41_11185.
AMP <=> Adenosine. ATP + Adenosine <=> ADP + AMP (R00185, EC 2.7.1.20). Catalysed by adenosine kinase: KZJ41_16685.
Adenosine <=> Adenine. Adenosine + Orthophosphate <=> Adenine + alpha-D-Ribose 1-phosphate (R01561, EC 2.4.2.1). Catalysed by purine-nucleoside phosphorylase: KZJ41_18650; purine-nucleoside/S-methyl-5'-thioadenosine phosphorylase / adenosine deaminase: pgeF.
AMP <=> Adenine. AMP + Diphosphate <=> Adenine + 5-Phospho-alpha-D-ribose 1-diphosphate (R00190, EC 2.4.2.7). Catalysed by adenine phosphoribosyltransferase: KZJ41_13645.
ATP <=> 3',5'-Cyclic AMP. ATP <=> 3',5'-Cyclic AMP + Diphosphate (R00089, EC 4.6.1.1). Catalysed by adenylate cyclase: KZJ41_21200.
dADP <=> dAMP. ATP + dAMP <=> ADP + dADP (R01547, EC 2.7.4.3). Catalysed by adenylate kinase: KZJ41_19245.
dAMP <=> Deoxyadenosine. dAMP + H2O <=> Deoxyadenosine + Orthophosphate (R02088, EC 3.1.3.5). Catalysed by 5'-nucleotidase: KZJ41_21365; 5'/3'-nucleotidase: KZJ41_20790.
Deoxyadenosine <=> Adenine. Deoxyadenosine + Orthophosphate <=> Adenine + 2-Deoxy-D-ribose 1-phosphate (R02557, EC 2.4.2.1). Catalysed by purine-nucleoside phosphorylase: KZJ41_18650.
Dimethyl sulfone <=> Methanesulfonic acid. Dimethyl sulfone + 2 Reduced FMN + 2 Oxygen <=> Methanesulfonic acid + Formaldehyde + 2 FMN + 2 H2O (R10203, EC 1.14.14.35). Catalysed by dimethylsulfone monooxygenase: sfnG (KZJ41_27285).
Methanethiol <=> Dimethyl sulfide. S-Adenosyl-L-methionine + Methanethiol <=> S-Adenosyl-L-homocysteine + Dimethyl sulfide (R11546, EC 2.1.1.334). Catalysed by methanethiol S-methyltransferase: KZJ41_07080.
Cob(I)yrinate a,c diamide <=> Adenosyl cobyrinate a,c diamide. Cob(I)yrinate a,c diamide + ATP <=> Adenosyl cobyrinate a,c diamide + Triphosphate (R05220, EC 2.5.1.17). Catalysed by cob(I)alamin adenosyltransferase: cobO.
1-(5'-Phosphoribosyl)-5-amino-4-imidazolecarboxamide <=> 5-Amino-4-imidazolecarboxyamide. 1-(5'-Phosphoribosyl)-5-amino-4-imidazolecarboxamide + Diphosphate <=> 5-Amino-4-imidazolecarboxyamide + 5-Phospho-alpha-D-ribose 1-diphosphate (R04378, EC 2.4.2.7). Catalysed by adenine phosphoribosyltransferase: KZJ41_13645.
Hypoxanthine <=> Adenine. Adenine + H2O <=> Hypoxanthine + Ammonia (R01244, EC 3.5.4.2). Catalysed by adenine deaminase: KZJ41_09790.
Hypoxanthine <=> Deoxyinosine. Deoxyinosine + Orthophosphate <=> Hypoxanthine + 2-Deoxy-D-ribose 1-phosphate (R02748, EC 2.4.2.1). Catalysed by purine-nucleoside phosphorylase: KZJ41_18650.
IMP <=> Hypoxanthine. IMP + Diphosphate <=> Hypoxanthine + 5-Phospho-alpha-D-ribose 1-diphosphate (R01132, EC 2.4.2.8). Catalysed by hypoxanthine phosphoribosyltransferase: hpt.
Dimethylallyl diphosphate <=> tRNA containing 6-isopentenyladenosine. Dimethylallyl diphosphate + tRNA adenine <=> Diphosphate + tRNA containing 6-isopentenyladenosine (R01122, EC 2.5.1.75). Catalysed by tRNA dimethylallyltransferase: miaA (KZJ41_13110).
3-Methyl-2-oxobutanoic acid <=> [Dihydrolipoyllysine-residue (2-methylpropanoyl)transferase] S-(2-methylpropanoyl)dihydrolipoyllysine. 3-Methyl-2-oxobutanoic acid + Enzyme N6-(lipoyl)lysine <=> [Dihydrolipoyllysine-residue (2-methylpropanoyl)transferase] S-(2-methylpropanoyl)dihydrolipoyllysine + CO2 (R01701, EC 1.2.4.4). Catalysed by 2-oxoisovalerate dehydrogenase E1 component subunit alpha: pdhA; 2-oxoisovalerate dehydrogenase E1 component: KZJ41_23820.
2-Oxobutanoate <=> 2-(alpha-Hydroxypropyl)thiamine diphosphate. 2-Oxobutanoate + Thiamin diphosphate <=> 2-(alpha-Hydroxypropyl)thiamine diphosphate + CO2 (R10996, EC 1.2.4.4). Catalysed by 2-oxoisovalerate dehydrogenase E1 component subunit alpha: pdhA; 2-oxoisovalerate dehydrogenase E1 component: KZJ41_23820.
2-(alpha-Hydroxypropyl)thiamine diphosphate <=> Enzyme N6-(S-propyldihydrolipoyl)lysine. 2-(alpha-Hydroxypropyl)thiamine diphosphate + Enzyme N6-(lipoyl)lysine <=> Enzyme N6-(S-propyldihydrolipoyl)lysine + Thiamin diphosphate (R10997, EC 1.2.4.4). Catalysed by 2-oxoisovalerate dehydrogenase E1 component subunit alpha: pdhA; 2-oxoisovalerate dehydrogenase E1 component: KZJ41_23820.
(S)-3-Methyl-2-oxopentanoic acid <=> [Dihydrolipoyllysine-residue (2-methylpropanoyl)transferase] S-(2-methylbutanoyl)dihydrolipoyllysine. (S)-3-Methyl-2-oxopentanoic acid + Enzyme N6-(lipoyl)lysine <=> [Dihydrolipoyllysine-residue (2-methylpropanoyl)transferase] S-(2-methylbutanoyl)dihydrolipoyllysine + CO2 (R04225, EC 1.2.4.4). Catalysed by 2-oxoisovalerate dehydrogenase E1 component subunit alpha: pdhA; 2-oxoisovalerate dehydrogenase E1 component: KZJ41_23820.
D-Fructose 1-phosphate <=> Glycerone phosphate. D-Fructose 1-phosphate <=> Glycerone phosphate + D-Glyceraldehyde (R02568, EC 4.1.2.13). Catalysed by fructose-bisphosphate aldolase, class II: fbaA.
D-Fructose <=> D-Fructose 1-phosphate. Protein N(pi)-phospho-L-histidine + D-Fructose <=> Protein histidine + D-Fructose 1-phosphate (R03232, EC 2.7.1.202). Catalysed by fructose PTS system EIIBC or EIIC component: KZJ41_13135.
beta-D-Glucose <=> beta-D-Glucose 6-phosphate. ATP + beta-D-Glucose <=> ADP + beta-D-Glucose 6-phosphate (R01600, EC 2.7.1.2). Catalysed by glucokinase: KZJ41_16585, KZJ41_23965, KZJ41_26900.
beta-D-Glucose <=> beta-D-Glucose 6-phosphate. Polyphosphate + beta-D-Glucose <=> Polyphosphate + beta-D-Glucose 6-phosphate (R02187, EC 2.7.1.63). Catalysed by polyphosphate glucokinase: KZJ41_13330.
CMP <=> Cytidine. CMP + H2O <=> Cytidine + Orthophosphate (R00511, EC 3.1.3.5). Catalysed by 5'-nucleotidase: KZJ41_21365; 5'/3'-nucleotidase: KZJ41_20790.
Cytidine <=> Uridine. Cytidine + H2O <=> Uridine + Ammonia (R01878, EC 3.5.4.5). Catalysed by cytidine deaminase: KZJ41_18745.
CDP <=> CMP. ATP + CMP <=> ADP + CDP (R00512, EC 2.7.4.25). Catalysed by CMP/dCMP kinase: cmk (KZJ41_15235).
dCTP <=> dUTP. dCTP + H2O <=> dUTP + Ammonia (R02325, EC 3.5.4.13). Catalysed by dCTP deaminase: dcd (KZJ41_09380), dcd (KZJ41_22955).
Uroporphyrinogen I <=> Coproporphyrinogen I. Uroporphyrinogen I <=> Coproporphyrinogen I + 4 CO2 (R04972, EC 4.1.1.37). Catalysed by uroporphyrinogen decarboxylase: hemE.
Hydroxyproline <=> L-1-Pyrroline-3-hydroxy-5-carboxylate. Hydroxyproline + NAD+ <=> L-1-Pyrroline-3-hydroxy-5-carboxylate + NADH + H+ (R03291, EC 1.5.1.2). Catalysed by pyrroline-5-carboxylate reductase: proC.
Hydroxyproline <=> L-1-Pyrroline-3-hydroxy-5-carboxylate. Hydroxyproline + NADP+ <=> L-1-Pyrroline-3-hydroxy-5-carboxylate + NADPH + H+ (R03293, EC 1.5.1.2). Catalysed by pyrroline-5-carboxylate reductase: proC.
alpha-D-Ribose 1-phosphate <=> D-Ribose 5-phosphate (R01057, EC 5.4.2.2). Catalysed by phosphoglucomutase: pgm.
UMP <=> Uridine. UMP + H2O <=> Uridine + Orthophosphate (R00963, EC 3.1.3.5). Catalysed by 5'-nucleotidase: KZJ41_21365; 5'/3'-nucleotidase: KZJ41_20790.
UMP <=> Uracil. UMP + Diphosphate <=> Uracil + 5-Phospho-alpha-D-ribose 1-diphosphate (R00966, EC 2.4.2.9). Catalysed by uracil phosphoribosyltransferase: upp (KZJ41_18665); pyrimidine operon attenuation protein / uracil phosphoribosyltransferase: pyrR (KZJ41_14120).
Thiamin diphosphate <=> Thiamin monophosphate. Thiamin diphosphate + H2O <=> Thiamin monophosphate + Orthophosphate (R00615, EC 3.6.1.-). Catalysed by ribosome biogenesis GTPase / thiamine phosphate phosphatase: rsgA.
Thiamin diphosphate <=> Thiamin triphosphate. Thiamin diphosphate + ADP <=> Thiamin triphosphate + AMP (R11319, EC 2.7.4.3). Catalysed by adenylate kinase: KZJ41_19245.
Triacylated phosphatidyl-myo-inositol dimannoside <=> Triacylated phosphatidyl-myo-inositol trimannoside. GDP-D-mannose + Triacylated phosphatidyl-myo-inositol dimannoside <=> GDP + Triacylated phosphatidyl-myo-inositol trimannoside (R11994, EC 2.4.1.-). Catalysed by alpha-1,6-mannosyltransferase: KZJ41_01425.
4-Hydroxybenzoate <=> 4-Hydroxybenzaldehyde. 4-Hydroxybenzaldehyde + NAD+ + H2O <=> 4-Hydroxybenzoate + NADH + H+ (R01293, EC 1.2.1.28). Catalysed by benzaldehyde dehydrogenase (NAD): KZJ41_10065.
Links Ubiquinol and Ubiquinone. 2 Ubiquinol + Oxygen + 4 H+ <=> 2 Ubiquinone + 2 H2O + 4 H+ (R11325, EC 7.1.1.7). Catalysed by cytochrome bd ubiquinol oxidase subunit II: cydB (KZJ41_05775).
UDP-N-acetylmuramoyl-L-alanyl-D-glutamyl-6-carboxy-L-lysyl-D-alanyl-D-alanine <=> Undecaprenyl-diphospho-N-acetylmuramoyl-L-alanyl-D-glutamyl-meso-2,6-diaminopimeloyl-D-alanyl-D-alanine. UDP-N-acetylmuramoyl-L-alanyl-D-glutamyl-6-carboxy-L-lysyl-D-alanyl-D-alanine + di-trans,poly-cis-Undecaprenyl phosphate <=> UMP + Undecaprenyl-diphospho-N-acetylmuramoyl-L-alanyl-D-glutamyl-meso-2,6-diaminopimeloyl-D-alanyl-D-alanine (R05630, EC 2.7.8.13). Catalysed by phospho-N-acetylmuramoyl-pentapeptide-transferase: mraY (KZJ41_16465).
Undecaprenyl-diphospho-N-acetylmuramoyl-L-alanyl-D-glutamyl-meso-2,6-diaminopimeloyl-D-alanyl-D-alanine <=> Undecaprenyl-diphospho-N-acetylmuramoyl-(N-acetylglucosamine)-L-alanyl-D-glutamyl-meso-2,6-diaminopimeloyl-D-alanyl-D-alanine. Undecaprenyl-diphospho-N-acetylmuramoyl-L-alanyl-D-glutamyl-meso-2,6-diaminopimeloyl-D-alanyl-D-alanine + UDP-N-acetyl-alpha-D-glucosamine <=> Undecaprenyl-diphospho-N-acetylmuramoyl-(N-acetylglucosamine)-L-alanyl-D-glutamyl-meso-2,6-diaminopimeloyl-D-alanyl-D-alanine + UDP (R05032, EC 2.4.1.227). Catalysed by UDP-N-acetylglucosamine--N-acetylmuramyl-(pentapeptide) pyrophosphoryl-undecaprenol N-acetylglucosamine transferase: murG (KZJ41_16450).
Sucrose <=> D-Glucose + D-Fructose. Sucrose + H2O <=> D-Fructose + D-Glucose (R00801, EC 3.2.1.20). Catalysed by alpha-glucosidase: KZJ41_11930.
alpha,alpha'-Trehalose 6-phosphate <=> alpha,alpha-Trehalose. alpha,alpha'-Trehalose 6-phosphate + H2O <=> alpha,alpha-Trehalose + Orthophosphate (R02778, EC 3.1.3.12). Catalysed by trehalose 6-phosphate phosphatase: otsB (KZJ41_02925), otsB (KZJ41_11810).
Cellobiose <=> D-Glucose. Cellobiose + H2O <=> 2 D-Glucose (R00306, EC 3.2.1.21). Catalysed by beta-glucosidase: KZJ41_16050.
Cellodextrin <=> Cellobiose. Cellodextrin + (n-2) H2O <=> (n-2) D-Glucose + Cellobiose (R02887, EC 3.2.1.21). Catalysed by beta-glucosidase: KZJ41_16050.
beta-D-Glucoside <=> D-Glucose. beta-D-Glucoside + H2O <=> D-Glucose + ROH (R03527, EC 3.2.1.21). Catalysed by beta-glucosidase: KZJ41_16050.
